One subsystem of Model Exported from COBRA Toolbox (emilpaulitz/PCM), a genome-scale metabolic model of Arabidopsis thaliana: 3 reactions and 3 genes.

1. L-glutamate:ferredoxin oxidoreductase (transaminating), EC 1.4.7.1
   alpha-Ketoglutarate, 2-Oxoglutarate + Glutamine + 2 H+, proton + 2 Reduced ferredoxin => 2 Glutamate + 2 Oxidized ferredoxin  (chloroplast)
   Genes: AXG93_1200s1710 or AXG93_3217s1470
   KEGG R00021; MetaNetX MNXR100245

2. acetyl-CoA:oxaloacetate C-acetyltransferase (thioester-hydrolysing), EC 2.3.3.1, 2.3.3.3, 2.3.3.5, 2.3.3.16
   H2O, water + [FA0705] CoA 2:0 [Acetyl coenzyme A] + Oxaloacetate => Coenzyme A + H+, proton + Citrate  (chloroplast)
   Rhea 16845, 16846; KEGG R00351; MetaNetX MNXR190844

3. citrate hydro-lyase (cis-aconitate-forming), EC 4.2.1.3
   Citrate <=> H2O, water + cis-Aconitate  (chloroplast)
   Genes: lcl_LVLJ01000725.1_prot_OAE32838.1_1625
   Rhea 10228, 10229; KEGG R01325; MetaNetX MNXR154367

Subsystem: MetaCyc:nitrogen remobilization from senescing leaves